One subsystem of AGORA2 Escherichia coli ATCC 8739, a genome-scale metabolic model of Escherichia coli ATCC 8739, version 2.01: 34 reactions and 38 genes.

- 3-hydroxycinnamic acid + H+ + NADH + O2 -> 2,3-dihydroxicinnamic acid + H2O + NAD+ in the cytosol. 3-hydroxycinnamate hydroxylase (EC 1.14.13.-), encoded by ECOLC_RS17610.
- 2,3-dihydroxicinnamic acid + O2 -> H+ + 2-hydroxy-6-ketononatrienedioate in the cytosol. 2,3-dihydroxycinnamate 1,2-dioxygenase (EC 1.13.11.16), encoded by ECOLC_RS17605.
- H2O + 2-hydroxy-6-ketononatrienedioate -> Fumarate + H+ + 2-Oxopent-4-enoate in the cytosol. 2-hydroxy-6-ketononotrienedioate hydrolase (EC 3.7.1.14), encoded by ECOLC_RS17600.
- H2O + 2-Oxopent-4-enoate -> 4-Hydroxy-2-oxopentanoate in the cytosol. 2-oxopent-4-enoate hydratase (EC 4.2.1.80), encoded by WP_000160708.1 or ECOLC_RS17595.
- 4-Hydroxy-2-oxopentanoate -> Acetaldehyde + Pyruvate in the cytosol. 4-hydroxy-2-oxopentanoate aldolase (EC 4.1.3.39), encoded by (ECOLC_RS17585 or WP_001013499.1) or (ECOLC_RS17585 or WP_001013499.1).
- 3-(3-hydroxy-phenyl)propionate + H+ + NADH + O2 -> 3-(2,3-Dihydroxyphenyl)propanoate + H2O + NAD+ in the cytosol. 3-(3-hydroxy-phenyl)propionate hydroxylase (EC 1.14.13.-), encoded by ECOLC_RS17610.
- 3-(2,3-Dihydroxyphenyl)propanoate + O2 -> H+ + 2-Hydroxy-6-oxonona-2,4-diene-1,9-dioate in the cytosol. 2,3-dihydroxypheylpropionate 1,2-dioxygenase (EC 1.13.11.16), encoded by ECOLC_RS17605.
- H2O + 2-Hydroxy-6-oxonona-2,4-diene-1,9-dioate -> H+ + 2-Oxopent-4-enoate + Succinate in the cytosol. 2-hydroxy-6-ketonona-2,4-dienedioic acid hydrolase (EC 3.7.1.-), encoded by ECOLC_RS17600.
- trans-Cinnamate + H+ + NADH + O2 -> cis-3-(3-carboxyethenyl)-3,5-cyclohexadiene-1,2-diol + NAD+ in the cytosol. Cinnamate dioxygenase (EC 1.14.12.19, 1.14.12.-), encoded by ECOLC_RS06130 or ECOLC_RS06125.
- cis-3-(3-carboxyethenyl)-3,5-cyclohexadiene-1,2-diol + NAD+ -> 2,3-dihydroxicinnamic acid + H+ + NADH in the cytosol. 2,3-dihydroxycinnamate dehydrogenase (EC 1.3.1.87), encoded by ECOLC_RS06115.
- D-Erythrose 4-phosphate + H2O + Phosphoenolpyruvate -> 2-Dehydro-3-deoxy-D-arabino-heptonate 7-phosphate + phosphate in the cytosol. 3-deoxy-D-arabino-heptulosonate 7-phosphate synthetase (EC 4.1.2.15), encoded by unknown genes and (ECOLC_RS05785 or ECOLC_RS15585 or ECOLC_RS10355).
- 2-Dehydro-3-deoxy-D-arabino-heptonate 7-phosphate -> 3-Dehydroquinate + phosphate in the cytosol. 3-dehydroquinate synthase (EC 4.2.3.4), encoded by WP_000439850.1 or ECOLC_RS01725.
- 3-Dehydroquinate -> 3-Dehydroshikimate + H2O in the cytosol. 3-dehydroquinate dehydratase, irreversible (EC 4.2.1.10), encoded by ECOLC_RS10420.
- 3-Dehydroshikimate + H+ + NADPH <-> NADP+ + Shikimate in the cytosol. shikimate dehydrogenase (EC 1.1.1.25), encoded by ECOLC_RS02270 or ECOLC_RS10425 or WP_000451243.1 or WP_000383469.1.
- NAD+ + Shikimate <-> 3-Dehydroshikimate + H+ + NADH in the cytosol. shikimate:NAD+ 3-oxidoreductase, encoded by WP_000383469.1.
- ATP + Shikimate -> ADP + H+ + Shikimate 5-phosphate in the cytosol. shikimate kinase (EC 2.7.1.71), encoded by 481805.6.352_1.peg.
- Phosphoenolpyruvate + Shikimate 5-phosphate <-> 5-O-(1-Carboxyvinyl)-3-phosphoshikimate + phosphate in the cytosol. 3-phosphoshikimate 1-carboxyvinyltransferase (EC 2.5.1.19), encoded by 481805.6.2879_6.peg.
- 5-O-(1-Carboxyvinyl)-3-phosphoshikimate -> chorismate + phosphate in the cytosol. chorismate synthase (EC 4.2.3.5), encoded by 481805.6.1414.peg.
- chorismate -> Prephenate in the cytosol. chorismate mutase (EC 5.4.99.5), encoded by 481805.6.1158_10_23.peg or 481805.6.1159_10_13.peg or 481805.6.3369_10.peg.
- L-Arogenate + 2-Oxoglutarate <-> L-glutamate + Prephenate in the cytosol. L-arogenate aminotransferase, encoded by ECOLC_RS03320 or WP_032152130.1.
- 2-Oxoglutarate + L-phenylalanine <-> L-glutamate + keto-phenylpyruvate in the cytosol. Phenylalanine Transaminase (EC 2.6.1.1, 2.6.1.42, 2.6.1.5, 2.6.1.57, 2.6.1.58, 2.6.1.9), encoded by 481805.6.1731_20.peg or 481805.6.2858_21.peg or 481805.6.4257_16.peg.
- O2 + keto-phenylpyruvate -> 2-Hydroxyphenylacetate + CO2 in the cytosol. Phenylpyruvate:Oxygen Oxidoreductase (Hydroxylating, Decarboxylating) (EC 1.13.11.27), encoded by ECOLC_RS20450 or ECOLC_RS20450.
- L-Arogenate + Oxaloacetate <-> L-aspartate + Prephenate in the cytosol. L-arogenate:2-oxoglutarate aminotransferase (EC 2.6.1.57), encoded by 481805.6.1731_20.peg or 481805.6.2858_21.peg or 481805.6.4257_16.peg.
- H+ + Prephenate -> CO2 + H2O + keto-phenylpyruvate in the cytosol. prephenate dehydratase (EC 4.2.1.51), encoded by 481805.6.1159_10_13.peg.
- NADP+ + Quinate <-> 3-Dehydroquinate + H+ + NADPH in the cytosol. L-quinate:NADP+ 3-oxidoreductase, encoded by WP_000383469.1.
- NAD+ + Quinate <-> 3-Dehydroquinate + H+ + NADH in the cytosol. Quinate:NAD+ 5-oxidoreductase, encoded by WP_000383469.1.
- H+ + Melilotate + NADH + O2 -> 3-(2,3-Dihydroxyphenyl)propanoate + H2O + NAD+ in the cytosol. Melilotate 3-monooxygenase (EC 1.14.13.4), encoded by ECOLC_RS17610.
- H+ + L-phenylalanine -> CO2 + 2-phenylethanamine in the cytosol. L-Phenylalanine Carboxy-Lyase (EC 4.1.1.28, 4.1.1.53), encoded by ECOLC_RS21870 or WP_001005579.1.
- H+ + NADH + O2 + Phenylpropanoate -> cis-3-(3-carboxyethyl)-3,5-cyclohexadiene-1,2-diol + NAD+ in the cytosol. Phenylpropanoate Dioxygenase (EC 1.14.12.19), encoded by ECOLC_RS06130 or ECOLC_RS06125 or (ECOLC_RS06120 and ECOLC_RS06110).
- cis-3-(3-carboxyethyl)-3,5-cyclohexadiene-1,2-diol + NAD+ -> 3-(2,3-Dihydroxyphenyl)propanoate + H+ + NADH in the cytosol. 2,3-dihydroxyphenylpropionate dehydrogenase (EC 1.3.1.87), encoded by ECOLC_RS06115.
- H2O + NAD+ + phenylacetaldehyde -> 2 H+ + NADH + phenylacetate in the cytosol. Phenylacetaldehyde:NAD+ Oxidoreductase Phenylalanine Metabolism Styrene Degradation (EC 1.2.1.5), encoded by ECOLC_RS12155.
- ATP + CoA + phenylacetate -> AMP + phenylacetyl-CoA(4-) + Diphosphate in the cytosol. Phenylacetate Coenzyme A Ligase (EC 6.2.1.30), encoded by ECOLC_RS12090.
- H2O + O2 + phenylacetyl-CoA(4-) -> cis-dihydrodiol derivative of phenylacetyl-CoA in the cytosol. predicted multicomponent oxygenase/reductase subunit for phenylacetic acid degradation (EC 1.14.13.149), no gene assigned.
- CoA + cis-dihydrodiol derivative of phenylacetyl-CoA + H2O -> Acetyl-CoA + 3-hydroxyadipyl-CoA in the cytosol. Beta-ketoadipyl-CoA thiolase (EC 2.3.1.16), no gene assigned.

Genes: ECOLC_RS17610, 481805.6.1158_10_23.peg, 481805.6.1159_10_13.peg, 481805.6.3369_10.peg, 481805.6.1414.peg, ECOLC_RS06130, ECOLC_RS06125, ECOLC_RS05785, ECOLC_RS15585, ECOLC_RS10355, ECOLC_RS06115, ECOLC_RS17605, WP_000439850.1, ECOLC_RS01725, ECOLC_RS10420, ECOLC_RS17600, ECOLC_RS17585, WP_001013499.1, ECOLC_RS03320, WP_032152130.1, 481805.6.1731_20.peg, 481805.6.2858_21.peg, 481805.6.4257_16.peg, WP_000160708.1, ECOLC_RS17595, ECOLC_RS12090, ECOLC_RS21870, WP_001005579.1, ECOLC_RS20450, ECOLC_RS06120, ECOLC_RS06110, 481805.6.2879_6.peg, WP_000383469.1, ECOLC_RS02270, ECOLC_RS10425, WP_000451243.1, 481805.6.352_1.peg, ECOLC_RS12155

Subsystem: Phenylalanine metabolism